# Phosphatidylethanolamine Biosynthesis PE(20:4(5Z,8Z,11Z,14Z)/18:4(6Z,9Z,12Z,15Z)) (PW152351)

Organism: Bos taurus
Category: Metabolic
Propagated by homology from PW016431

## Summary
Phosphatidylethanolamines (PE) are a class of phospholipids that incorporate a phosphoric acid headgroup into a diacylglycerol backbone. They are the second most abundant phospholipid in eukaryotic cell membranes, and contrary to phosphatidylcholine, it is concentrated with phosphatidylserine in the cell membrane's inner leaflet. In Homo sapiens, there exist two phosphatidylethanolamine biosynthesis pathways. In the visualization, all enzymes that are dark green in colour are membrane-localized. The first pathway synthesizes phosphatidylethanolamine from ethanolamine via the Kennedy pathway. First, the cytosol-localized enzyme choline/ethanolamine kinase catalyzes the conversion of choline into phosphocholine. Second, choline-phosphate cytidylyltransferase, localized to the endoplasmic reticulum membrane, catalyzes the conversion of phosphocholine to CDP-choline. Last, choline/ethanolaminephosphotransferase catalyzes phosphatidylcholine biosynthesis from CDP-choline. It requires either magnesium or manganese ions as cofactors. Phosphatidylethanolamine is also synthesized from phosphatidylserine at the mitochondrial inner membrane by phosphatidylserine decarboxylase. Phosphatidylserine, itself, is synthesized using a base-exchange reaction with phosphatidylcholine. This reaction is catalyzed by phosphatidylserine synthase which is located in the endoplasmic reticulum membrane.

## Reactions among these elements
1. Ethanolamine + Adenosine triphosphate => O-Phosphoethanolamine + Adenosine diphosphate + Hydrogen Ion; enzyme: Choline/ethanolamine kinase
2. Cytidine triphosphate + O-Phosphoethanolamine => Pyrophosphate + CDP-ethanolamine; enzyme: Ethanolamine-phosphate cytidylyltransferase (PCYT2)
3. CDP-ethanolamine + DG(20:4(5Z,8Z,11Z,14Z)/18:4(6Z,9Z,12Z,15Z)/0:0) => Cytidine monophosphate + PE(20:4(5Z,8Z,11Z,14Z)/18:4(6Z,9Z,12Z,15Z)); enzyme: Choline/ethanolaminephosphotransferase
4. PC(20:4(5Z,8Z,11Z,14Z)/18:4(6Z,9Z,12Z,15Z)) + L-Serine => Choline + PS(20:4(5Z,8Z,11Z,14Z)/18:4(6Z,9Z,12Z,15Z)); enzyme: Phosphatidylserine synthase
5. PS(20:4(5Z,8Z,11Z,14Z)/18:4(6Z,9Z,12Z,15Z)) => PE(20:4(5Z,8Z,11Z,14Z)/18:4(6Z,9Z,12Z,15Z)) + Carbon dioxide; enzyme: Phosphatidylserine decarboxylase

## Proteins
Ethanolamine-phosphate cytidylyltransferase (PCYT2, Q5EA75)

## Metabolites
Adenosine diphosphate; Adenosine triphosphate; Carbon dioxide; CDP-ethanolamine; Choline; Cytidine monophosphate; Cytidine triphosphate; DG(20:4(5Z,8Z,11Z,14Z)/18:4(6Z,9Z,12Z,15Z)/0:0); Ethanolamine; Hydrogen Ion; L-Serine; O-Phosphoethanolamine; PC(20:4(5Z,8Z,11Z,14Z)/18:4(6Z,9Z,12Z,15Z)); PE(20:4(5Z,8Z,11Z,14Z)/18:4(6Z,9Z,12Z,15Z)); Phosphatidylcholine; PS(20:4(5Z,8Z,11Z,14Z)/18:4(6Z,9Z,12Z,15Z)); Pyrophosphate